AGORA2 Bacillus cereus HuA3 9: Lysine metabolism
Organism: Bacillus cereus HuA3 9
14 reactions and 30 genes.

reaction | equation | compartment | EC | gene rule | PMID
ACCOALYS2: Lysine biosynthesis AAA pathway 2/AcetylCoA to Lysine | N2-Acetyl-L-aminoadipyl-delta-phosphate + NADPH → N2-Acetyl-L-aminoadipate semialdehyde + NADP+ + phosphate | cytosol | - | IGA_RS21675 or WP_016095294.1 or WP_002014577.1 or IGA_RS11630 | -
CELYSOR: N2-(D-1-carboxylethyl)-L-lysine:NADP+ oxidoreductase (L-lysine-forming) | H2O + Lysopine + NADP+ ⇌ H+ + L-lysine + NADPH + Pyruvate | cytosol | - | IGA_RS14785 or WP_002063473.1 or IGA_RS09510 or WP_002066991.1 or WP_002013510.1 or IGA_RS19965 | -
LYSAM: Lysine 2,3-aminomutase (EC 5.4.3.2) | L-lysine ⇌ (3S)-3,6-Diaminohexanoate | cytosol | 5.4.3.2 | IGA_RS00375 or WP_002012651.1 | -
LYSDC: lysine decarboxylase | H+ + L-lysine → 1,5-Diaminopentane + CO2 | cytosol | 4.1.1.18 | WP_016095204.1 or IGA_RS20865 or WP_016096192.1 | -
LYSOR: L-lysine:oxygen 6-oxidoreductase (deaminating) | H2O + L-lysine + O2 → L-allysine + Hydrogen peroxide + Ammonium | cytosol | - | IGA_RS14000 | -
4HTHDS: 4-hydroxy-tetrahydrodipicolinate synthase | L-Aspartate 4-semialdehyde + Pyruvate ⇌ 4-hydroxy-tetrahydrodipicolinate + H2O + H+ | cytosol | - | 1053205.3.3653.peg | -
4HTHDR: 4-hydroxy-tetrahydrodipicolinate reductase | 4-hydroxy-tetrahydrodipicolinate + H+ + NADH ⇌ H2O + NAD+ + 2,3,4,5-Tetrahydrodipicolinate | cytosol | - | 1053205.3.781.peg | -
26DAPLLATi: L,L-diaminopimelate aminotransferase (irreversible) | L-glutamate + H2O + H+ + 2,3,4,5-Tetrahydrodipicolinate → LL-2,6-Diaminoheptanedioate + 2-Oxoglutarate | cytosol | - | 1053205.3.3468.peg | -
DAPE: diaminopimelate epimerase | LL-2,6-Diaminoheptanedioate ⇌ meso-2,6-Diaminoheptanedioate | cytosol | 5.1.1.7 | WP_016096622.1 or IGA_RS26150 or WP_002067812.1 | -
DAPDC: diaminopimelate decarboxylase | meso-2,6-Diaminoheptanedioate + H+ → CO2 + L-lysine | cytosol | 4.1.1.20 | 1053205.3.1932_21.peg or 1053205.3.2372_21.peg or 1053205.3.36_22.peg | -
ACEDIPIT: Acetyl-L,L-diaminopimelate aminotransferase | 2-Oxoglutarate + N6-Acetyl-LL-2,6-diaminoheptanedioate ⇌ N Acetyl L 2 amino 6 oxopimelate + L-glutamate | cytosol | 2.6.1.- | 1053205.3.3469.peg | -
DAHAM: D-2,6-Diaminohexanoic acid 5,6-aminomutase | D-lysine ⇌ 2,5-Diaminohexanoate | cytosol | - | WP_002010346.1 | -
DAPDAi: N-acetyl-L,L-diaminopimelate deacetylase irreversible | H2O + N6-Acetyl-LL-2,6-diaminoheptanedioate → LL-2,6-Diaminoheptanedioate + Acetate | cytosol | - | 1053205.3.4574_17.peg | -
DLYSAT: D-Lysine:2-oxocarboxylate aminotransferase | 2-Oxocarboxylate + D-lysine ⇌ 6-amino-2-oxohexanoic acid + D-Amino acid + H+ | cytosol | - | WP_016094126.1 or WP_002129974.1 | -